AGORA2 Bifidobacterium breve 2L: Glutamate metabolism
Organism: Bifidobacterium breve 2L
5 reactions and 7 genes.

1. glutamate racemase (GLUR), EC 5.1.1.3
   D-Glutamate <-> L-glutamate  (cytosol)
   Genes: B2L_RS01325

2. Glutamine Synthetase (GLNS), EC 6.3.1.2
   ATP + L-glutamate + Ammonium -> ADP + L-glutamine + H+ + phosphate  (cytosol)
   Genes: B2L_RS01440 or B2L_RS00070

3. glutaminase (GLUN), EC 1.4.1.13, 1.4.7.1, 3.5.1.2, 3.5.1.38, 4.3.3.6, 6.3.4.2, 6.3.5.2, 6.3.5.4, 6.3.5.5
   L-glutamine + H2O -> L-glutamate + Ammonium  (cytosol)
   Genes: B2L_RS02055

4. glutamate dehydrogenase (NADP) (GLUDy), EC 1.4.1.4
   L-glutamate + H2O + NADP+ <-> 2-Oxoglutarate + H+ + NADPH + Ammonium  (cytosol)
   Genes: B2L_RS04565

5. L-Glutamate:NADP+ oxidoreductase (transaminating) (GLUOX), EC 1.4.1.13
   2 L-glutamate + NADP+ <-> 2-Oxoglutarate + L-glutamine + H+ + NADPH  (cytosol)
   Genes: B2L_RS02700 and B2L_RS02705

Genes: B2L_RS01440, B2L_RS00070, B2L_RS04565, B2L_RS02055, B2L_RS02700, B2L_RS02705, B2L_RS01325